Phosphatidylcholine Biosynthesis PC(18:3(9Z,12Z,15Z)/15:0) (SMP0150176, PW151845)

Organism: Bos taurus
Category: Metabolite Pathway / Metabolic
Propagated by homology from SMP0014507

Summary
Phosphatidylcholines (PC) are a class of phospholipids that incorporate a phosphocholine headgroup into a diacylglycerol backbone. They are the most abundant phospholipid in eukaryotic cell membranes and has both structural and signalling roles. In eukaryotes, there exist two phosphatidylcholine biosynthesis pathways: the Kennedy pathway and the methylation pathway. The Kennedy pathway begins with the direct phosphorylation of free choline into phosphocholine followed by conversion into CDP-choline and subsequently phosphatidylcholine. It is the major synthesis route in animals. The methylation pathway involves the 3 successive methylations of phosphatidylethanolamine to form phosphatidylcholine. The first reaction of the Kennedy pathway involves the cytosol-localized enzyme choline/ethanolamine kinase catalyzing the conversion of choline into phosphocholine. Second, choline-phosphate cytidylyltransferase, localized to the endoplasmic reticulum membrane, catalyzes the conversion of phosphocholine to CDP-choline. Last, choline/ethanolaminephosphotransferase catalyzes phosphatidylcholine biosynthesis from CDP-choline. It requires either magnesium or manganese ions as cofactors. A parallel Kennedy pathway forms phosphatidylethanolamine from ethanolamine - the only difference being a different enzyme, ethanolamine-phosphate cytidylyltransferase, catalyzing the second step. Phosphatidylethanolamine is also synthesized from phosphatidylserine in the mitochondrial membrane by phosphatidylserine decarboxylase. Phosphatidylethanolamine funnels into the methylation pathway in which phosphatidylethanolamine N-methyltransferase (PEMT) then catalyzes three sequential N-methylation steps to convert phosphatidylethanolamine to phosphatidylcholine. PEMT uses S-adenosyl-L-methionine as a methyl donor.

Proteins
Ethanolamine-phosphate cytidylyltransferase (PCYT2, Q5EA75); Phosphatidylethanolamine N-methyltransferase (PEMT, Q7YRH6); Choline-phosphate cytidylyltransferase; Choline/ethanolamine kinase; Choline/EthanolaminePhosphoTransferase

Genes in the diagram
CHKA, CHPT1

Metabolites
Adenosine diphosphate; Adenosine triphosphate; Carbon dioxide; CDP-Choline; CDP-ethanolamine; Choline; Cytidine monophosphate; Cytidine triphosphate; DG(18:3(9Z,12Z,15Z)/15:0/0:0); Ethanolamine; Hydrogen Ion; O-Phosphoethanolamine; PC(18:3(9Z,12Z,15Z)/15:0); PE(18:3(9Z,12Z,15Z)/15:0); PE-NMe(18:3(9Z,12Z,15Z)/15:0); PE-NMe2(18:3(9Z,12Z,15Z)/15:0); Phosphorylcholine; PS(18:3(9Z,12Z,15Z)/15:0); Pyrophosphate; S-Adenosylhomocysteine; S-Adenosylmethionine

Reactions among these elements
1. Ethanolamine + Adenosine triphosphate => O-Phosphoethanolamine + Adenosine diphosphate + Hydrogen Ion; enzyme: Choline/ethanolamine kinase
2. Cytidine triphosphate + O-Phosphoethanolamine => Pyrophosphate + CDP-ethanolamine; enzyme: Ethanolamine-phosphate cytidylyltransferase (PCYT2)
3. CDP-ethanolamine + DG(18:3(9Z,12Z,15Z)/15:0/0:0) => Cytidine monophosphate + PE(18:3(9Z,12Z,15Z)/15:0); enzyme: Choline/ethanolaminephosphotransferase
4. S-Adenosylmethionine + PE(18:3(9Z,12Z,15Z)/15:0) => S-Adenosylhomocysteine + PE-NMe(18:3(9Z,12Z,15Z)/15:0); enzyme: Phosphatidylethanolamine N-methyltransferase
5. PE-NMe(18:3(9Z,12Z,15Z)/15:0) + S-Adenosylmethionine => PE-NMe2(18:3(9Z,12Z,15Z)/15:0) + S-Adenosylhomocysteine; enzyme: Phosphatidylethanolamine N-methyltransferase
6. S-Adenosylmethionine + PE-NMe2(18:3(9Z,12Z,15Z)/15:0) => S-Adenosylhomocysteine + PC(18:3(9Z,12Z,15Z)/15:0); enzyme: Phosphatidylethanolamine N-methyltransferase
7. Choline + Adenosine triphosphate => Phosphorylcholine + Adenosine diphosphate; enzyme: Choline/ethanolamine kinase
8. Phosphorylcholine + Cytidine triphosphate + Hydrogen Ion => CDP-Choline + Pyrophosphate; enzyme: Choline-phosphate cytidylyltransferase (PCYT2)
9. CDP-Choline + DG(18:3(9Z,12Z,15Z)/15:0/0:0) => Cytidine monophosphate + Hydrogen Ion + PC(18:3(9Z,12Z,15Z)/15:0); enzyme: Choline/ethanolaminephosphotransferase
10. Phosphorylcholine => CDP-Choline; enzyme: Choline-phosphate cytidylyltransferase A (PCYT2)
11. PS(18:3(9Z,12Z,15Z)/15:0) => PE(18:3(9Z,12Z,15Z)/15:0) + Carbon dioxide; enzyme: Phosphatidylserine decarboxylase

References
PMID 16305752, PMID 19393038, PMID 6859873